Flagellar assembly - Herbaspirillum sp. DW155
KEGG pathway hew02040
Organism: Herbaspirillum sp. DW155 (Prokaryotes > Bacteria > Betaproteobacteria > Herbaspirillum)
Projected from a reference pathway through KEGG orthologs, so not all of it need apply to this organism.
Class: Cellular Processes > Cell motility

## Genes
* fliE (HBDW_19990): (GenBank) flagellar hook-basal body complex protein FliE [K02408]
* fliF (HBDW_19980): (GenBank) flagellar M-ring protein FliF [K02409]
* fliG (HBDW_19970): (GenBank) flagellar motor switch protein FliG [K02410]
* HBDW_19960: flagellar assembly protein FliH [K02411]
* fliI (HBDW_19950): (GenBank) flagellar protein export ATPase FliI [K02412; EC 7.4.2.8]
* fliJ (HBDW_19940): (GenBank) flagellar export protein FliJ [K02413]
* HBDW_19930: flagellar hook-length control protein FliK [K02414]
* fliL (HBDW_19920): (GenBank) flagellar basal body-associated protein FliL [K02415]
* fliM (HBDW_19910): (GenBank) flagellar motor switch protein FliM [K02416]
* fliN (HBDW_19900): (GenBank) flagellar motor switch protein FliN [K02417]
* fliO (HBDW_19890): (GenBank) flagellar biosynthetic protein FliO [K02418]
* fliP (HBDW_19880): (GenBank) flagellar type III secretion system pore protein FliP [K02419]
* fliQ (HBDW_19870): (GenBank) flagellar biosynthesis protein FliQ [K02420]
* fliR (HBDW_19860): (GenBank) flagellar biosynthetic protein FliR [K02421]
* HBDW_20860: flagellar protein FlhE [K03516]
* flhA (HBDW_19670): (GenBank) flagellar biosynthesis protein FlhA [K02400]
* flhB (HBDW_19660): (GenBank) flagellar type III secretion system protein FlhB [K02401]
* flgA (HBDW_19740): (GenBank) flagellar basal body P-ring formation protein FlgA [K02386]
* flgB (HBDW_19750): (GenBank) flagellar basal body rod protein FlgB [K02387]
* flgC (HBDW_19760): (GenBank) flagellar basal body rod protein FlgC [K02388]
* HBDW_19770: flagellar hook assembly protein FlgD [K02389]
* flgE (HBDW_12390): (GenBank) flagellar hook protein FlgE [K02390]
* flgE (HBDW_19780): (GenBank) flagellar hook protein FlgE [K02390]
* flgF (HBDW_19790): (GenBank) flagellar basal-body rod protein FlgF [K02391]
* flgG (HBDW_19800): (GenBank) flagellar basal-body rod protein FlgG [K02392]
* HBDW_19810: flagellar basal body L-ring protein FlgH [K02393]
* HBDW_48690: flagellar basal body L-ring protein FlgH [K02393]
* HBDW_19820: flagellar basal body P-ring protein FlgI [K02394]
* flgJ (HBDW_19830): (GenBank) flagellar assembly peptidoglycan hydrolase FlgJ [K02395]
* flgK (HBDW_19840): (GenBank) flagellar hook-associated protein FlgK [K02396]
* flgL (HBDW_19850): (GenBank) flagellar hook-associated protein FlgL [K02397]
* HBDW_20070: flagellin [K02406]
* fliD (HBDW_09400): (GenBank) flagellar filament capping protein FliD [K02407]
* fliD (HBDW_12400): (GenBank) flagellar filament capping protein FliD [K02407]
* fliD (HBDW_20050): (GenBank) flagellar filament capping protein FliD [K02407]
* fliS (HBDW_20040): (GenBank) flagellar export chaperone FliS [K02422]
* HBDW_20030: flagellar protein FliT [K02423]
* motA (HBDW_31080): (GenBank) flagellar motor stator protein MotA [K02556]
* motB (HBDW_31070): (GenBank) flagellar motor protein MotB [K02557]
* flgM (HBDW_19730): (GenBank) flagellar biosynthesis anti-sigma factor FlgM [K02398]
* HBDW_19720: flagellar protein FlgN [K02399]
* HBDW_20910: cystine ABC transporter substrate-binding protein [K02424]
* rpoD (HBDW_07550): (GenBank) RNA polymerase sigma factor RpoD [K03086]
* flhD (HBDW_31110): (GenBank) flagellar transcriptional regulator FlhD [K02403]
* flhC (HBDW_31100): (GenBank) flagellar transcriptional regulator FlhC [K02402]
* HBDW_40560: RNA polymerase factor sigma-54 [K03092]
* HBDW_19700: RNA polymerase sigma factor FliA [K02405]
